Biosynthesis of secondary metabolites - Neisseria cinerea (part 1 of 2)
KEGG pathway ncz01110
Organism: Neisseria cinerea (Prokaryotes > Bacteria > Betaproteobacteria > Neisseria)
Genes are placed on KEGG's reference pathway by orthology. The organism may not use every step.
Class: Pathway map

Valine/isoleucine biosynthesis, pyruvate => valine / 2-oxobutanoate => isoleucine (module M00019, complete in this genome):
(1) Pyruvate <=> (S)-2-Acetolactate. (S)-2-Acetolactate + CO2 <=> 2 Pyruvate (R00226, EC 2.2.1.6). Catalysed by acetolactate synthase I/II/III large subunit: ilvI (NCTC10294_01042); acetolactate synthase I/III small subunit: ilvH (NCTC10294_01041).
(2) (S)-2-Acetolactate <=> 3-Hydroxy-3-methyl-2-oxobutanoic acid (R05071, EC 1.1.1.86). Catalysed by ketol-acid reductoisomerase: ilvC (NCTC10294_01039).
(3) 3-Hydroxy-3-methyl-2-oxobutanoic acid <=> (R)-2,3-Dihydroxy-3-methylbutanoate. (R)-2,3-Dihydroxy-3-methylbutanoate + NADP+ <=> 3-Hydroxy-3-methyl-2-oxobutanoic acid + NADPH + H+ (R04440, EC 1.1.1.86). Catalysed by ketol-acid reductoisomerase: ilvC.
  Alternative to steps 2-3: (S)-2-Acetolactate => (R)-2,3-Dihydroxy-3-methylbutanoate. (R)-2,3-Dihydroxy-3-methylbutanoate + NADP+ <=> (S)-2-Acetolactate + NADPH + H+ (R04439, EC 1.1.1.86). Catalysed by ketol-acid reductoisomerase: ilvC.
(4) (R)-2,3-Dihydroxy-3-methylbutanoate <=> 3-Methyl-2-oxobutanoic acid. (R)-2,3-Dihydroxy-3-methylbutanoate <=> 3-Methyl-2-oxobutanoic acid + H2O (R04441, EC 4.2.1.9). Catalysed by dihydroxy-acid dehydratase: ilvD_1 (NCTC10294_00744).
(5) 3-Methyl-2-oxobutanoic acid <=> L-Valine. L-Valine + 2-Oxoglutarate <=> 3-Methyl-2-oxobutanoic acid + L-Glutamate (R01214, EC 2.6.1.42). Catalysed by branched-chain amino acid aminotransferase: ilvE (NCTC10294_00051).
(6) New starting compound: 2-Oxobutanoate <=> (S)-2-Aceto-2-hydroxybutanoate. Pyruvate + 2-Oxobutanoate <=> (S)-2-Aceto-2-hydroxybutanoate + CO2 (R08648, EC 2.2.1.6). Catalysed by acetolactate synthase I/II/III large subunit: ilvI; acetolactate synthase I/III small subunit: ilvH.
(7) (S)-2-Aceto-2-hydroxybutanoate <=> (R)-3-Hydroxy-3-methyl-2-oxopentanoate (R05069, EC 1.1.1.86). Catalysed by ketol-acid reductoisomerase: ilvC.
(8) (R)-3-Hydroxy-3-methyl-2-oxopentanoate <=> (R)-2,3-Dihydroxy-3-methylpentanoate. (R)-2,3-Dihydroxy-3-methylpentanoate + NADP+ <=> (R)-3-Hydroxy-3-methyl-2-oxopentanoate + NADPH + H+ (R05068, EC 1.1.1.86). Catalysed by ketol-acid reductoisomerase: ilvC.
(9) (R)-2,3-Dihydroxy-3-methylpentanoate <=> (S)-3-Methyl-2-oxopentanoic acid. (R)-2,3-Dihydroxy-3-methylpentanoate <=> (S)-3-Methyl-2-oxopentanoic acid + H2O (R05070, EC 4.2.1.9). Catalysed by dihydroxy-acid dehydratase: ilvD_1.
(10) (S)-3-Methyl-2-oxopentanoic acid <=> L-Isoleucine. L-Isoleucine + 2-Oxoglutarate <=> (S)-3-Methyl-2-oxopentanoic acid + L-Glutamate (R02199, EC 2.6.1.42). Catalysed by branched-chain amino acid aminotransferase: ilvE.

Heme biosynthesis, plants and bacteria, glutamate => heme (module M00121, complete in this genome):
(1) L-Glutamate <=> L-Glutamyl-tRNA(Glu). tRNA(Glu) + L-Glutamate + ATP <=> L-Glutamyl-tRNA(Glu) + Diphosphate + AMP (R05578, EC 6.1.1.17). Catalysed by glutamyl-tRNA synthetase: gltX (NCTC10294_01564).
(2) L-Glutamyl-tRNA(Glu) <=> (S)-4-Amino-5-oxopentanoate. L-Glutamyl-tRNA(Glu) + NADPH + H+ <=> (S)-4-Amino-5-oxopentanoate + tRNA(Glu) + NADP+ (R04109, EC 1.2.1.70). Catalysed by glutamyl-tRNA reductase: hemA (NCTC10294_00233).
(3) (S)-4-Amino-5-oxopentanoate <=> 5-Aminolevulinate. 5-Aminolevulinate <=> (S)-4-Amino-5-oxopentanoate (R02272, EC 5.4.3.8). Catalysed by glutamate-1-semialdehyde 2,1-aminomutase: hemL (NCTC10294_01324).
(4) 5-Aminolevulinate <=> Porphobilinogen. 2 5-Aminolevulinate <=> Porphobilinogen + 2 H2O (R00036, EC 4.2.1.24). Catalysed by porphobilinogen synthase: hemB (NCTC10294_00447).
(5) Porphobilinogen <=> Hydroxymethylbilane. 4 Porphobilinogen + H2O <=> Hydroxymethylbilane + 4 Ammonia (R00084, EC 2.5.1.61). Catalysed by hydroxymethylbilane synthase: hemC (NCTC10294_00189).
(6) Hydroxymethylbilane <=> Uroporphyrinogen III. Hydroxymethylbilane <=> Uroporphyrinogen III + H2O (R03165, EC 4.2.1.75). Catalysed by uroporphyrinogen-III synthase: NCTC10294_00423.
(7) Uroporphyrinogen III <=> Coproporphyrinogen III. Uroporphyrinogen III <=> Coproporphyrinogen III + 4 CO2 (R03197, EC 4.1.1.37). Catalysed by uroporphyrinogen decarboxylase: hemE (NCTC10294_00426).
(8) Coproporphyrinogen III <=> Protoporphyrinogen IX. Coproporphyrinogen III + 2 S-Adenosyl-L-methionine <=> Protoporphyrinogen IX + 2 CO2 + 2 L-Methionine + 2 5'-Deoxyadenosine (R06895, EC 1.3.98.3). Catalysed by oxygen-independent coproporphyrinogen III oxidase: hemN_1 (NCTC10294_00092).
(9) Protoporphyrinogen IX => Protoporphyrin. Protoporphyrinogen IX + 3 Acceptor <=> Protoporphyrin + 3 Reduced acceptor (R12605, EC 1.3.99.-). Catalysed by protoporphyrinogen IX oxidase: NCTC10294_01330.
(10) Protoporphyrin <=> Heme. Protoporphyrin + Fe2+ <=> Heme + 2 H+ (R00310, EC 4.98.1.1). Catalysed by protoporphyrin/coproporphyrin ferrochelatase: hemH (NCTC10294_00359).

Shikimate pathway, phosphoenolpyruvate + erythrose-4P => chorismate (module M00022, complete in this genome):
(1) Phosphoenolpyruvate + D-Erythrose 4-phosphate <=> 2-Dehydro-3-deoxy-D-arabino-heptonate 7-phosphate. Phosphoenolpyruvate + D-Erythrose 4-phosphate + H2O <=> 2-Dehydro-3-deoxy-D-arabino-heptonate 7-phosphate + Orthophosphate (R01826, EC 2.5.1.54). Catalysed by 3-deoxy-7-phosphoheptulonate synthase: aroG (NCTC10294_01333).
(2) 2-Dehydro-3-deoxy-D-arabino-heptonate 7-phosphate <=> 3-Dehydroquinate. 2-Dehydro-3-deoxy-D-arabino-heptonate 7-phosphate <=> 3-Dehydroquinate + Orthophosphate (R03083, EC 4.2.3.4). Catalysed by 3-dehydroquinate synthase: aroB (NCTC10294_00144).
(3) 3-Dehydroquinate <=> 3-Dehydroshikimate. 3-Dehydroquinate <=> 3-Dehydroshikimate + H2O (R03084, EC 4.2.1.10). Catalysed by 3-dehydroquinate dehydratase I: aroD (NCTC10294_00489).
(4) 3-Dehydroshikimate <=> Shikimate. Shikimate + NADP+ <=> 3-Dehydroshikimate + NADPH + H+ (R02413, EC 1.1.1.25). Catalysed by shikimate dehydrogenase: aroE (NCTC10294_00073).
(5) Shikimate <=> Shikimate 3-phosphate. ATP + Shikimate <=> ADP + Shikimate 3-phosphate (R02412, EC 2.7.1.71). Catalysed by shikimate kinase: aroK (NCTC10294_00145).
(6) Shikimate 3-phosphate <=> 5-O-(1-Carboxyvinyl)-3-phosphoshikimate. Phosphoenolpyruvate + Shikimate 3-phosphate <=> Orthophosphate + 5-O-(1-Carboxyvinyl)-3-phosphoshikimate (R03460, EC 2.5.1.19). Catalysed by 3-phosphoshikimate 1-carboxyvinyltransferase: aroA (NCTC10294_00499).
(7) 5-O-(1-Carboxyvinyl)-3-phosphoshikimate <=> Chorismate. 5-O-(1-Carboxyvinyl)-3-phosphoshikimate <=> Chorismate + Orthophosphate (R01714, EC 4.2.3.5). Catalysed by chorismate synthase: aroC (NCTC10294_01144).

Tryptophan biosynthesis, chorismate => tryptophan (module M00023, complete in this genome):
(1) Chorismate <=> Anthranilate. Chorismate + Ammonia <=> Anthranilate + Pyruvate + H2O (R00985, EC 4.1.3.27). Catalysed by anthranilate synthase component I: trpE (NCTC10294_00790); anthranilate synthase component II: pabA (NCTC10294_00849). Alternatively: Chorismate + L-Glutamine <=> Anthranilate + Pyruvate + L-Glutamate (R00986, EC 4.1.3.27). Catalysed by anthranilate synthase component I: trpE; anthranilate synthase component II: pabA.
(2) Anthranilate <=> N-(5-Phospho-D-ribosyl)anthranilate. N-(5-Phospho-D-ribosyl)anthranilate + Diphosphate <=> Anthranilate + 5-Phospho-alpha-D-ribose 1-diphosphate (R01073, EC 2.4.2.18). Catalysed by anthranilate phosphoribosyltransferase: trpD (NCTC10294_00848).
(3) N-(5-Phospho-D-ribosyl)anthranilate <=> 1-(2-Carboxyphenylamino)-1-deoxy-D-ribulose 5-phosphate (R03509, EC 5.3.1.24). Catalysed by phosphoribosylanthranilate isomerase: trpF (NCTC10294_00328).
(4) 1-(2-Carboxyphenylamino)-1-deoxy-D-ribulose 5-phosphate <=> Indoleglycerol phosphate. 1-(2-Carboxyphenylamino)-1-deoxy-D-ribulose 5-phosphate <=> Indoleglycerol phosphate + CO2 + H2O (R03508, EC 4.1.1.48). Catalysed by indole-3-glycerol phosphate synthase: trpC (NCTC10294_01502).
(5) Indoleglycerol phosphate <=> L-Tryptophan. L-Serine + Indoleglycerol phosphate <=> L-Tryptophan + D-Glyceraldehyde 3-phosphate + H2O (R02722, EC 4.2.1.20). Catalysed by tryptophan synthase alpha chain: trpA (NCTC10294_00311); tryptophan synthase beta chain: trpB (NCTC10294_00343).

Threonine biosynthesis, aspartate => homoserine => threonine (module M00018, complete in this genome):
(1) L-Aspartate <=> 4-Phospho-L-aspartate. ATP + L-Aspartate <=> ADP + 4-Phospho-L-aspartate (R00480, EC 2.7.2.4). Catalysed by aspartate kinase: lysC (NCTC10294_00978).
(2) 4-Phospho-L-aspartate <=> L-Aspartate 4-semialdehyde. L-Aspartate 4-semialdehyde + Orthophosphate + NADP+ <=> 4-Phospho-L-aspartate + NADPH + H+ (R02291, EC 1.2.1.11). Catalysed by aspartate-semialdehyde dehydrogenase: asd (NCTC10294_01405).
(3) L-Aspartate 4-semialdehyde <=> L-Homoserine. L-Homoserine + NAD+ <=> L-Aspartate 4-semialdehyde + NADH + H+ (R01773, EC 1.1.1.3). Catalysed by homoserine dehydrogenase: hom (NCTC10294_00715). Alternatively: L-Homoserine + NADP+ <=> L-Aspartate 4-semialdehyde + NADPH + H+ (R01775, EC 1.1.1.3). Catalysed by homoserine dehydrogenase: hom.
(4) L-Homoserine <=> O-Phospho-L-homoserine. ATP + L-Homoserine <=> ADP + O-Phospho-L-homoserine (R01771, EC 2.7.1.39). Catalysed by homoserine kinase type II: thrB (NCTC10294_01350).
(5) O-Phospho-L-homoserine <=> L-Threonine. O-Phospho-L-homoserine + H2O <=> L-Threonine + Orthophosphate (R01466, EC 4.2.3.1). Catalysed by threonine synthase: thrC (NCTC10294_00679).

Leucine biosynthesis, 2-oxoisovalerate => 2-oxoisocaproate (module M00432, complete in this genome):
(1) 3-Methyl-2-oxobutanoic acid + Acetyl-CoA <=> alpha-Isopropylmalate. alpha-Isopropylmalate + CoA <=> Acetyl-CoA + 3-Methyl-2-oxobutanoic acid + H2O (R01213, EC 2.3.3.13). Catalysed by 2-isopropylmalate synthase: leuA (NCTC10294_00773).
(2) alpha-Isopropylmalate <=> (2R,3S)-3-Isopropylmalate. alpha-Isopropylmalate <=> 2-Isopropylmaleate + H2O (R03968, EC 4.2.1.33). Catalysed by 3-isopropylmalate/(R)-2-methylmalate dehydratase large subunit: leuC (NCTC10294_00670); 3-isopropylmalate/(R)-2-methylmalate dehydratase small subunit: leuD1 (NCTC10294_00667). Then: (2R,3S)-3-Isopropylmalate <=> 2-Isopropylmaleate + H2O (R04001, EC 4.2.1.33). Catalysed by 3-isopropylmalate/(R)-2-methylmalate dehydratase large subunit: leuC; 3-isopropylmalate/(R)-2-methylmalate dehydratase small subunit: leuD1.
(3) (2R,3S)-3-Isopropylmalate => 4-Methyl-2-oxopentanoate. (2R,3S)-3-Isopropylmalate + NAD+ <=> (2S)-2-Isopropyl-3-oxosuccinate + NADH + H+ (R04426, EC 1.1.1.85). Catalysed by 3-isopropylmalate dehydrogenase: leuB (NCTC10294_00665). Then: 4-Methyl-2-oxopentanoate + CO2 <=> (2S)-2-Isopropyl-3-oxosuccinate (R01652). Non-enzymatic.

dTDP-L-Rha biosynthesis, Glc-1P => dTDP-L-Rha (module M00793, complete in this genome):
(1) D-Glucose 1-phosphate <=> dTDP-glucose. dTTP + D-Glucose 1-phosphate <=> Diphosphate + dTDP-glucose (R02328, EC 2.7.7.24). Catalysed by glucose-1-phosphate thymidylyltransferase: rmlA2_2 (NCTC10294_01616).
(2) dTDP-glucose <=> dTDP-4-oxo-6-deoxy-D-glucose. dTDP-glucose <=> dTDP-4-oxo-6-deoxy-D-glucose + H2O (R06513, EC 4.2.1.46). Catalysed by dTDP-glucose 4,6-dehydratase: rffG (NCTC10294_01617).
(3) dTDP-4-oxo-6-deoxy-D-glucose <=> dTDP-4-dehydro-beta-L-rhamnose (R06514, EC 5.1.3.13). Catalysed by dTDP-4-dehydrorhamnose 3,5-epimerase: rmlC (NCTC10294_01615).
(4) dTDP-4-dehydro-beta-L-rhamnose <=> dTDP-L-rhamnose. dTDP-L-rhamnose + NADP+ <=> dTDP-4-dehydro-beta-L-rhamnose + NADPH + H+ (R02777, EC 1.1.1.133). Catalysed by dTDP-4-dehydrorhamnose reductase: rfbD (NCTC10294_00396).

Phenylalanine biosynthesis, chorismate => phenylpyruvate => phenylalanine (module M00024, complete in this genome):
(1) Chorismate <=> Prephenate (R01715, EC 5.4.99.5). Catalysed by chorismate mutase / prephenate dehydratase: pheA (NCTC10294_01251).
(2) Prephenate <=> Phenylpyruvate. Prephenate <=> Phenylpyruvate + H2O + CO2 (R01373, EC 4.2.1.51). Catalysed by chorismate mutase / prephenate dehydratase: pheA.
(3) Phenylpyruvate <=> L-Phenylalanine. L-Phenylalanine + 2-Oxoglutarate <=> Phenylpyruvate + L-Glutamate (R00694, EC 2.6.1.1, 2.6.1.57). Catalysed by aspartate aminotransferase: aspC (NCTC10294_00190); aromatic-amino-acid transaminase: tyrB (NCTC10294_01142).

Cysteine biosynthesis, serine => cysteine (module M00021, complete in this genome):
(1) L-Serine <=> O-Acetyl-L-serine. L-Serine + Acetyl-CoA <=> O-Acetyl-L-serine + CoA (R00586, EC 2.3.1.30). Catalysed by serine O-acetyltransferase: cysE (NCTC10294_00216).
(2) O-Acetyl-L-serine + Hydrogen sulfide <=> L-Cysteine. O-Acetyl-L-serine + Hydrogen sulfide <=> L-Cysteine + Acetate (R00897, EC 2.5.1.47). Catalysed by cysteine synthase: cysK (NCTC10294_00403).

Riboflavin biosynthesis, plants and bacteria, GTP => riboflavin/FMN/FAD (module M00125, partly present):
(1) GTP <=> 2,5-Diamino-6-(5-phospho-D-ribosylamino)pyrimidin-4(3H)-one. GTP + 4 H2O <=> Formate + 2,5-Diamino-6-(5-phospho-D-ribosylamino)pyrimidin-4(3H)-one + 2 Orthophosphate (R00425, EC 3.5.4.25). Catalysed by GTP cyclohydrolase II: ribA (NCTC10294_00687); 3,4-dihydroxy 2-butanone 4-phosphate synthase / GTP cyclohydrolase II: ribB (NCTC10294_00686).
(2) 2,5-Diamino-6-(5-phospho-D-ribosylamino)pyrimidin-4(3H)-one <=> 5-Amino-6-(5'-phosphoribosylamino)uracil. 2,5-Diamino-6-(5-phospho-D-ribosylamino)pyrimidin-4(3H)-one + H2O <=> 5-Amino-6-(5'-phosphoribosylamino)uracil + Ammonia (R03459, EC 3.5.4.26). Catalysed by diaminohydroxyphosphoribosylaminopyrimidine deaminase / 5-amino-6-(5-phosphoribosylamino)uracil reductase: ribD (NCTC10294_00141).
(3) 5-Amino-6-(5'-phosphoribosylamino)uracil <=> 5-Amino-6-(5'-phospho-D-ribitylamino)uracil. 5-Amino-6-(5'-phospho-D-ribitylamino)uracil + NADP+ <=> 5-Amino-6-(5'-phosphoribosylamino)uracil + NADPH + H+ (R03458, EC 1.1.1.193). Catalysed by diaminohydroxyphosphoribosylaminopyrimidine deaminase / 5-amino-6-(5-phosphoribosylamino)uracil reductase: ribD.
(4) 5-Amino-6-(5'-phospho-D-ribitylamino)uracil <=> 5-Amino-6-(1-D-ribitylamino)uracil. Reaction R07280. No gene is listed for this step.
(5) New starting compound: D-Ribulose 5-phosphate <=> L-3,4-Dihydroxybutan-2-one 4-phosphate. D-Ribulose 5-phosphate <=> L-3,4-Dihydroxybutan-2-one 4-phosphate + Formate (R07281, EC 4.1.99.12). Catalysed by 3,4-dihydroxy 2-butanone 4-phosphate synthase / GTP cyclohydrolase II: ribB.
(6) 5-Amino-6-(1-D-ribitylamino)uracil + L-3,4-Dihydroxybutan-2-one 4-phosphate <=> 6,7-Dimethyl-8-(D-ribityl)lumazine. 5-Amino-6-(1-D-ribitylamino)uracil + L-3,4-Dihydroxybutan-2-one 4-phosphate <=> 6,7-Dimethyl-8-(D-ribityl)lumazine + 2 H2O + Orthophosphate (R04457, EC 2.5.1.78). Catalysed by 6,7-dimethyl-8-ribityllumazine synthase: ribH (NCTC10294_00319).
(7) 6,7-Dimethyl-8-(D-ribityl)lumazine <=> Riboflavin. 2 6,7-Dimethyl-8-(D-ribityl)lumazine <=> Riboflavin + 5-Amino-6-(1-D-ribitylamino)uracil (R00066, EC 2.5.1.9). Catalysed by riboflavin synthase: ribC (NCTC10294_00696).
(8) Riboflavin <=> FMN. ATP + Riboflavin <=> ADP + FMN (R00549, EC 2.7.1.26). Catalysed by riboflavin kinase / FMN adenylyltransferase: ribF (NCTC10294_00109).
(9) FMN <=> FAD. ATP + FMN <=> Diphosphate + FAD (R00161, EC 2.7.7.2). Catalysed by riboflavin kinase / FMN adenylyltransferase: ribF.

C5 isoprenoid biosynthesis, non-mevalonate pathway (module M00096, partly present):
(1) D-Glyceraldehyde 3-phosphate + Pyruvate <=> 1-Deoxy-D-xylulose 5-phosphate. Pyruvate + D-Glyceraldehyde 3-phosphate <=> 1-Deoxy-D-xylulose 5-phosphate + CO2 (R05636, EC 2.2.1.7). Catalysed by 1-deoxy-D-xylulose-5-phosphate synthase: dxs (NCTC10294_00009).
(2) 1-Deoxy-D-xylulose 5-phosphate <=> 2-C-Methyl-D-erythritol 4-phosphate. 2-C-Methyl-D-erythritol 4-phosphate + NADP+ <=> 1-Deoxy-D-xylulose 5-phosphate + NADPH + H+ (R05688, EC 1.1.1.267). Catalysed by 1-deoxy-D-xylulose-5-phosphate reductoisomerase: dxr (NCTC10294_01701).
(3) 2-C-Methyl-D-erythritol 4-phosphate <=> 4-(Cytidine 5'-diphospho)-2-C-methyl-D-erythritol. 2-C-Methyl-D-erythritol 4-phosphate + CTP <=> 4-(Cytidine 5'-diphospho)-2-C-methyl-D-erythritol + Diphosphate (R05633, EC 2.7.7.60). Catalysed by 2-C-methyl-D-erythritol 4-phosphate cytidylyltransferase: ispD (NCTC10294_00990).
(4) 4-(Cytidine 5'-diphospho)-2-C-methyl-D-erythritol <=> 2-Phospho-4-(cytidine 5'-diphospho)-2-C-methyl-D-erythritol. 4-(Cytidine 5'-diphospho)-2-C-methyl-D-erythritol + ATP <=> 2-Phospho-4-(cytidine 5'-diphospho)-2-C-methyl-D-erythritol + ADP (R05634, EC 2.7.1.148). Catalysed by 4-diphosphocytidyl-2-C-methyl-D-erythritol kinase: ipk (NCTC10294_00920).
(5) 2-Phospho-4-(cytidine 5'-diphospho)-2-C-methyl-D-erythritol <=> 2-C-Methyl-D-erythritol 2,4-cyclodiphosphate. 2-Phospho-4-(cytidine 5'-diphospho)-2-C-methyl-D-erythritol <=> 2-C-Methyl-D-erythritol 2,4-cyclodiphosphate + CMP (R05637, EC 4.6.1.12). Catalysed by 2-C-methyl-D-erythritol 2,4-cyclodiphosphate synthase: ispF (NCTC10294_00989).
(6) 2-C-Methyl-D-erythritol 2,4-cyclodiphosphate <=> 1-Hydroxy-2-methyl-2-butenyl 4-diphosphate. 2-C-Methyl-D-erythritol 2,4-cyclodiphosphate + 2 Reduced ferredoxin <=> 1-Hydroxy-2-methyl-2-butenyl 4-diphosphate + H2O + 2 Oxidized ferredoxin (R08689, EC 1.17.7.1). Catalysed by (E)-4-hydroxy-3-methylbut-2-enyl-diphosphate synthase: ispG (NCTC10294_00823). Alternatively: 1-Hydroxy-2-methyl-2-butenyl 4-diphosphate + H2O + Oxidized flavodoxin <=> 2-C-Methyl-D-erythritol 2,4-cyclodiphosphate + Reduced flavodoxin (R10859, EC 1.17.7.3). Catalysed by (E)-4-hydroxy-3-methylbut-2-enyl-diphosphate synthase: ispG.
(7) 1-Hydroxy-2-methyl-2-butenyl 4-diphosphate <=> Isopentenyl diphosphate. 1-Hydroxy-2-methyl-2-butenyl 4-diphosphate + 2 Reduced ferredoxin + 2 H+ <=> Isopentenyl diphosphate + 2 Oxidized ferredoxin + H2O (R05884, EC 1.17.7.4). Catalysed by 4-hydroxy-3-methylbut-2-en-1-yl diphosphate reductase: ispH (NCTC10294_00112).
(8) Isopentenyl diphosphate <=> Dimethylallyl diphosphate. Reaction R01123. No gene is listed for this step.

Lysine biosynthesis, DAP aminotransferase pathway, aspartate => lysine (module M00527, partly present):
(1) L-Aspartate <=> 4-Phospho-L-aspartate. Reaction R00480 (lysC), as in step 1 of module M00018.
(2) 4-Phospho-L-aspartate <=> L-Aspartate 4-semialdehyde. Reaction R02291 (asd), as in step 2 of module M00018.
(3) L-Aspartate 4-semialdehyde <=> (2S,4S)-4-Hydroxy-2,3,4,5-tetrahydrodipicolinate. L-Aspartate 4-semialdehyde + Pyruvate <=> (2S,4S)-4-Hydroxy-2,3,4,5-tetrahydrodipicolinate + H2O (R10147, EC 4.3.3.7). Catalysed by 4-hydroxy-tetrahydrodipicolinate synthase: dapA (NCTC10294_00886).
(4) (2S,4S)-4-Hydroxy-2,3,4,5-tetrahydrodipicolinate <=> 2,3,4,5-Tetrahydrodipicolinate. 2,3,4,5-Tetrahydrodipicolinate + NAD+ + H2O <=> (2S,4S)-4-Hydroxy-2,3,4,5-tetrahydrodipicolinate + NADH + H+ (R04198, EC 1.17.1.8). Catalysed by 4-hydroxy-tetrahydrodipicolinate reductase: dapB (NCTC10294_01718). Alternatively: 2,3,4,5-Tetrahydrodipicolinate + NADP+ + H2O <=> (2S,4S)-4-Hydroxy-2,3,4,5-tetrahydrodipicolinate + NADPH + H+ (R04199, EC 1.17.1.8). Catalysed by 4-hydroxy-tetrahydrodipicolinate reductase: dapB.
(5) 2,3,4,5-Tetrahydrodipicolinate <=> LL-2,6-Diaminoheptanedioate. Reaction R07613. No gene is listed for this step.
(6) LL-2,6-Diaminoheptanedioate <=> meso-2,6-Diaminoheptanedioate (R02735, EC 5.1.1.7). Catalysed by diaminopimelate epimerase: dapF (NCTC10294_00401).
(7) meso-2,6-Diaminoheptanedioate <=> L-Lysine. meso-2,6-Diaminoheptanedioate <=> L-Lysine + CO2 (R00451, EC 4.1.1.20). Catalysed by diaminopimelate decarboxylase: lysA (NCTC10294_01440).

Ubiquinone biosynthesis, prokaryotes, chorismate (+ polyprenyl-PP) => ubiquinol (module M00117, partly present):
(1) Chorismate <=> 4-Hydroxybenzoate. 4-Hydroxybenzoate + Pyruvate <=> Chorismate (R01302, EC 4.1.3.40). Catalysed by chorismate lyase: NCTC10294_00373.
(2) 4-Hydroxybenzoate + all-trans-Polyprenyl diphosphate <=> 4-Hydroxy-3-polyprenylbenzoate. all-trans-Polyprenyl diphosphate + 4-Hydroxybenzoate <=> 4-Hydroxy-3-polyprenylbenzoate + Diphosphate (R05000, EC 2.5.1.39). Catalysed by 4-hydroxybenzoate polyprenyltransferase: ubiA (NCTC10294_00374).
(3) 4-Hydroxy-3-polyprenylbenzoate <=> 2-Polyprenylphenol. 2-Polyprenylphenol + CO2 <=> 4-Hydroxy-3-polyprenylbenzoate (R04985, EC 4.1.1.98). Catalysed by 4-hydroxy-3-polyprenylbenzoate decarboxylase: ubiD (NCTC10294_01156).
(4) 2-Polyprenylphenol <=> 2-Polyprenyl-6-hydroxyphenol. Reaction R08768. No gene is listed for this step.
(5) 2-Polyprenyl-6-hydroxyphenol <=> 2-Polyprenyl-6-methoxyphenol. 2-Polyprenyl-6-hydroxyphenol + S-Adenosyl-L-methionine <=> 2-Polyprenyl-6-methoxyphenol + S-Adenosyl-L-homocysteine (R08769, EC 2.1.1.222). Catalysed by 2-polyprenyl-6-hydroxyphenyl methylase / 3-demethylubiquinone-9 3-methyltransferase: ubiG (NCTC10294_01351).
(6) 2-Polyprenyl-6-methoxyphenol <=> 2-Methoxy-6-all-trans-polyprenyl-1,4-benzoquinol. Reaction R12658. No gene is listed for this step.
(7) 2-Methoxy-6-all-trans-polyprenyl-1,4-benzoquinol <=> 5-Methoxy-2-methyl-3-(all-trans-polyprenyl)benzene-1,4-diol. S-Adenosyl-L-methionine + 2-Methoxy-6-all-trans-polyprenyl-1,4-benzoquinol <=> S-Adenosyl-L-homocysteine + 5-Methoxy-2-methyl-3-(all-trans-polyprenyl)benzene-1,4-diol (R09737, EC 2.1.1.201). Catalysed by demethylmenaquinone methyltransferase / 2-methoxy-6-polyprenyl-1,4-benzoquinol methylase: ubiE (NCTC10294_00385).
(8) 5-Methoxy-2-methyl-3-(all-trans-polyprenyl)benzene-1,4-diol <=> 3-Demethylubiquinol. Reaction R12067. No gene is listed for this step.
(9) 3-Demethylubiquinol <=> Ubiquinol. S-Adenosyl-L-methionine + 3-Demethylubiquinol <=> S-Adenosyl-L-homocysteine + Ubiquinol (R12657, EC 2.1.1.64). Catalysed by 2-polyprenyl-6-hydroxyphenyl methylase / 3-demethylubiquinone-9 3-methyltransferase: ubiG.

Ornithine-ammonia cycle (module M00978, partly present):
(1) Ammonia <=> L-Glutamine. ATP + L-Glutamate + Ammonia <=> ADP + Orthophosphate + L-Glutamine (R00253, EC 6.3.1.2). Catalysed by glutamine synthetase: glnA (NCTC10294_00075).
(2) L-Glutamine <=> Carbamoyl phosphate. 2 ATP + L-Glutamine + HCO3- + H2O <=> 2 ADP + Orthophosphate + L-Glutamate + Carbamoyl phosphate (R00575, EC 6.3.5.5). Catalysed by carbamoyl-phosphate synthase large subunit: carB (NCTC10294_01317); carbamoyl-phosphate synthase small subunit: carA (NCTC10294_01314).
(3) Carbamoyl phosphate <=> L-Citrulline. Carbamoyl phosphate + L-Ornithine <=> Orthophosphate + L-Citrulline (R01398, EC 2.1.3.3). Catalysed by ornithine carbamoyltransferase: arcB (NCTC10294_01038).
(4) L-Citrulline <=> N-(L-Arginino)succinate. ATP + L-Citrulline + L-Aspartate <=> AMP + Diphosphate + N-(L-Arginino)succinate (R01954, EC 6.3.4.5). Catalysed by argininosuccinate synthase: argG (NCTC10294_01535).
(5) N-(L-Arginino)succinate <=> L-Arginine. N-(L-Arginino)succinate <=> Fumarate + L-Arginine (R01086, EC 4.3.2.1). Catalysed by argininosuccinate lyase: argH (NCTC10294_00284).
(6) L-Arginine <=> CO2 + Ammonia. Reaction R13308. No gene is listed for this step.

Pantothenate biosynthesis, valine/L-aspartate => pantothenate (module M00119, partly present):
(1) L-Valine <=> 3-Methyl-2-oxobutanoic acid. Reaction R01214 (ilvE), as in step 5 of module M00019.
(2) 3-Methyl-2-oxobutanoic acid <=> 2-Dehydropantoate. 5,10-Methylenetetrahydrofolate + 3-Methyl-2-oxobutanoic acid + H2O <=> Tetrahydrofolate + 2-Dehydropantoate (R01226, EC 2.1.2.11). Catalysed by 3-methyl-2-oxobutanoate hydroxymethyltransferase: panB (NCTC10294_00924).
(3) 2-Dehydropantoate <=> (R)-Pantoate. Reaction R02472. No gene is listed for this step.
(4) New starting compound: L-Aspartate <=> beta-Alanine. L-Aspartate <=> beta-Alanine + CO2 (R00489, EC 4.1.1.11). Catalysed by aspartate 1-decarboxylase: panD (NCTC10294_00798).
(5) (R)-Pantoate + beta-Alanine <=> Pantothenate. ATP + (R)-Pantoate + beta-Alanine <=> AMP + Diphosphate + Pantothenate (R02473, EC 6.3.2.1). Catalysed by pantoate--beta-alanine ligase: panC (NCTC10294_00923).

C10-C20 isoprenoid biosynthesis, bacteria (module M00364, partly present):
(1) Dimethylallyl diphosphate + Isopentenyl diphosphate <=> Geranyl diphosphate. Dimethylallyl diphosphate + Isopentenyl diphosphate <=> Diphosphate + Geranyl diphosphate (R01658, EC 2.5.1.1). Catalysed by farnesyl diphosphate synthase: ispA (NCTC10294_01514).
(2) Geranyl diphosphate + Isopentenyl diphosphate <=> trans,trans-Farnesyl diphosphate. Geranyl diphosphate + Isopentenyl diphosphate <=> Diphosphate + trans,trans-Farnesyl diphosphate (R02003, EC 2.5.1.10). Catalysed by farnesyl diphosphate synthase: ispA.
(3) trans,trans-Farnesyl diphosphate + Isopentenyl diphosphate <=> Geranylgeranyl diphosphate. Reaction R02061. No gene is listed for this step.

Further reactions:
  Geranylgeranyl diphosphate <=> Prephytoene diphosphate. 2 Geranylgeranyl diphosphate <=> Diphosphate + Prephytoene diphosphate (R02065, EC 2.5.1.32). Catalysed by 15-cis-phytoene synthase: crtM_1 (NCTC10294_00761).
  Prephytoene diphosphate <=> 15-cis-Phytoene. Prephytoene diphosphate <=> Diphosphate + 15-cis-Phytoene (R04218, EC 2.5.1.32). Catalysed by 15-cis-phytoene synthase: crtM_1.
  2-Phosphoglycolate <=> Glycolate. 2-Phosphoglycolate + H2O <=> Glycolate + Orthophosphate (R01334, EC 3.1.3.18). Catalysed by phosphoglycolate phosphatase: ppaX (NCTC10294_00113), gph_2 (NCTC10294_00964).
  Hydrogen peroxide <=> Oxygen. 2 Hydrogen peroxide <=> Oxygen + 2 H2O (R00009, EC 1.11.1.6). Catalysed by catalase: katA (NCTC10294_01303).
  Glycine <=> L-Serine. 5,10-Methylenetetrahydrofolate + Glycine + H2O <=> Tetrahydrofolate + L-Serine (R00945, EC 2.1.2.1). Catalysed by glycine hydroxymethyltransferase: glyA (NCTC10294_00786).
  Hydroxypyruvate <=> D-Glycerate. D-Glycerate + NAD+ <=> Hydroxypyruvate + NADH + H+ (R01388, EC 1.1.1.29). Catalysed by glycerate dehydrogenase: hprA (NCTC10294_01581).
  Glycine <=> Ammonia. Glycine + Tetrahydrofolate + NAD+ <=> 5,10-Methylenetetrahydrofolate + Ammonia + CO2 + NADH + H+ (R01221, EC 1.4.1.27). Catalysed by glycine cleavage system P protein (glycine dehydrogenase): gcvP (NCTC10294_01139); dihydrolipoyl dehydrogenase: lpdA (NCTC10294_00609), lpd (NCTC10294_00858), pdhD (NCTC10294_00867); glycine cleavage system T protein (aminomethyltransferase): gcvT (NCTC10294_00231); glycine cleavage system H protein: gcvH (NCTC10294_00232).
  Demethylmenaquinol <=> Menaquinol. Demethylmenaquinol + S-Adenosyl-L-methionine <=> Menaquinol + S-Adenosyl-L-homocysteine (R09736, EC 2.1.1.163). Catalysed by demethylmenaquinone methyltransferase / 2-methoxy-6-polyprenyl-1,4-benzoquinol methylase: ubiE.
  D-Mannose 6-phosphate <=> D-Mannose 1-phosphate (R01818, EC 5.4.2.8). Catalysed by phosphomannomutase / phosphoglucomutase: algC (NCTC10294_00435).
  Uroporphyrinogen III <=> Precorrin 2. 2 S-Adenosyl-L-methionine + Uroporphyrinogen III <=> 2 S-Adenosyl-L-homocysteine + Precorrin 2 (R03194, EC 2.1.1.107). Catalysed by uroporphyrin-III C-methyltransferase: hemX (NCTC10294_00424).
  Anthraniloyl-CoA <=> 2-Methylquinolin-4-ol. Anthraniloyl-CoA + 2 Malonyl-CoA <=> 2-Methylquinolin-4-ol + 3 CO2 + 3 CoA (R12049, EC 2.3.1.-). Catalysed by acyl carrier protein: acpP_1 (NCTC10294_01160), NCTC10294_01161, acpP_2 (NCTC10294_01732).
  Indoleglycerol phosphate <=> Indole. Indoleglycerol phosphate <=> Indole + D-Glyceraldehyde 3-phosphate (R02340, EC 4.2.1.20). Catalysed by tryptophan synthase alpha chain: trpA; tryptophan synthase beta chain: trpB.
  L-Methionine <=> S-Adenosyl-L-methionine. Orthophosphate + Diphosphate + S-Adenosyl-L-methionine <=> ATP + L-Methionine + H2O (R00177, EC 2.5.1.6). Catalysed by S-adenosylmethionine synthetase: metK (NCTC10294_00158).
  Acetyl-CoA + Oxaloacetate <=> Citrate. Citrate + CoA <=> Acetyl-CoA + H2O + Oxaloacetate (R00351, EC 2.3.3.1). Catalysed by citrate synthase: gltA (NCTC10294_00861).
  Citrate <=> cis-Aconitate. Citrate <=> cis-Aconitate + H2O (R01325, EC 4.2.1.3). Catalysed by aconitate hydratase 2 / 2-methylisocitrate dehydratase: acnB (NCTC10294_01037).
